A KEGG organism pathway
Organism: Nostoc sp. UHCC 0302 (Prokaryotes > Bacteria > Cyanobacteriota > Nostoc)
Projected from a reference pathway through KEGG orthologs, so not all of it need apply to this organism.
Only part of this genome's gene assignments is listed here.

## Reactions
  Urea => CO2. Urea + H2O <=> CO2 + 2 Ammonia (R00131, EC 3.5.1.5). Catalysed by urease subunit alpha: ureC (WKK05_32165); urease subunit gamma: ureA (WKK05_32175).
  Urea => HCO3-. Urea + 2 H2O <=> HCO3- + 2 Ammonia (R13420, EC 3.5.1.5). Catalysed by urease subunit alpha: ureC; urease subunit gamma: ureA.

Name of this pathway: Atrazine degradation - Nostoc sp. UHCC 0302
KEGG pathway nosz00791
Class: Metabolism > Xenobiotics biodegradation and metabolism
